Bacillus anthracis str. 'Ames Ancestor' (ModelSEED/ProjectNotebooks): One carbon pool by folate
Organism: Bacillus anthracis str. 'Ames Ancestor'
8 reactions and 6 genes.
The model file names no subsystems; reactions are grouped by the subsystem or pathway that their identifiers have in BiGG, VMH, KEGG or MetaCyc, so a group may be only a fragment of its pathway.

- NADP + 5-Methyltetrahydrofolate <-> NADPH + 5-10-Methylenetetrahydrofolate + H+ in the cytosol. 5-methyltetrahydrofolate:NADP+ oxidoreductase (EC 1.5.1.20), encoded by peg_4438.
- NADP + 5-10-Methylenetetrahydrofolate <-> NADPH + 5-10-Methenyltetrahydrofolate in the cytosol. 5,10-methylenetetrahydrofolate:NADP+ oxidoreductase (EC 1.5.1.5), encoded by peg_4367.
- 5-10-Methenyltetrahydrofolate + H2O <-> H+ + 10-Formyltetrahydrofolate in the cytosol. 5,10-Methenyltetrahydrofolate 5-hydrolase(decyclizing) (EC 3.5.4.9), encoded by peg_4367 or peg_2241.
- ATP + Tetrahydrofolate + Formate <-> Phosphate + 10-Formyltetrahydrofolate + ADP in the cytosol. Formate:tetrahydrofolate ligase (ADP-forming) (EC 6.3.4.3), encoded by peg_2241.
- NAD + 5-Methyltetrahydrofolate <-> NADH + 5-10-Methylenetetrahydrofolate + H+ in the cytosol. 5-methyltetrahydrofolate:NAD+ oxidoreductase (EC 1.5.1.20), encoded by peg_4438.
- ATP + 5-Formyltetrahydrofolate -> 5-10-Methenyltetrahydrofolate + Phosphate + ADP in the cytosol. 5-Formyltetrahydrofolate cyclo-ligase (ADP-forming) (EC 6.3.3.2), encoded by peg_4448.
- NADP + Tetrahydrofolate <-> NADPH + H+ + Dihydrofolate in the cytosol. 5,6,7,8-Tetrahydrofolate:NADP+ oxidoreductase (EC 1.5.1.3), encoded by peg_2363 or peg_916.
- NADP + Dihydrofolate <-> NADPH + Folate + H+ in the cytosol. Dihydrofolate:NADP+ oxidoreductase (EC 1.5.1.3), encoded by peg_2363 or peg_916.